One subsystem of . (ModelSEED/MicrobiomeNotebooks), a genome-scale metabolic model of Hoylesella buccalis ATCC 35310: 7 reactions and 11 genes.
The model file names no subsystems; reactions are grouped by the subsystem or pathway that their identifiers have in BiGG, VMH, KEGG or MetaCyc, so a group may be only a fragment of its pathway.

- ATP + Pyruvate + H2CO3 ⇌ ADP + Phosphate + Oxaloacetate + H+ in the cytosol. Pyruvate:carbon-dioxide ligase (ADP-forming) (EC 6.4.1.1), encoded by NPJBCH_13665.
- NAD + L-Malate ⇌ NADH + Oxaloacetate + H+ in the cytosol. (S)-malate:NAD+ oxidoreductase (EC 1.1.1.299, 1.1.1.37), encoded by NPJBCH_12635.
- H2O + Acetyl-CoA + Oxaloacetate → CoA + H+ + Citrate in the cytosol. acetyl-CoA:oxaloacetate C-acetyltransferase (thioester-hydrolysing) (EC 2.3.3.1, 2.3.3.16, 2.3.3.3), no gene assigned.
- ATP + CoA + Succinate ⇌ ADP + Phosphate + Succinyl-CoA in the cytosol. Succinate:CoA ligase (ADP-forming) (EC 6.2.1.5), encoded by NPJBCH_07130 and NPJBCH_07125.
- L-Malate ⇌ H2O + Fumarate in the cytosol. (S)-malate hydro-lyase (fumarate-forming) (EC 4.2.1.2), encoded by NPJBCH_03740.
- NAD + Isocitrate → NADH + CO2 + 2-Oxoglutarate in the cytosol. Isocitrate:NAD+ oxidoreductase (decarboxylating) (EC 1.1.1.286, 1.1.1.41), no gene assigned.
- CoA + 2-Oxoglutarate + 2 Oxidizedferredoxin → CO2 + H+ + Succinyl-CoA + 2 Reducedferredoxin in the cytosol. 2-oxoglutarate:ferredoxin oxidoreductase (decarboxylating) (EC 1.2.7.3), encoded by (NPJBCH_05535 or NPJBCH_11910) and (NPJBCH_05530 or NPJBCH_11915) and NPJBCH_05545 and (NPJBCH_05540 or NPJBCH_11915).

Genes: NPJBCH_13665, NPJBCH_12635, NPJBCH_07130, NPJBCH_07125, NPJBCH_03740, NPJBCH_05535, NPJBCH_11910, NPJBCH_05530, NPJBCH_11915, NPJBCH_05545, NPJBCH_05540

Subsystem: Citrate cycle (TCA cycle)